Central Metabolism in an organism or community that the file does not name
Subsystem of SRR9222247.asm1 (Gibbons-Lab/2021_microbiome_course_data), a genome-scale metabolic model of an organism or community that the file does not name. It holds 3 reactions and 2 genes.
The model file names no subsystems; reactions are grouped by the subsystem or pathway that their identifiers have in BiGG, VMH, KEGG or MetaCyc, so a group may be only a fragment of its pathway.

reaction | equation | compartment | EC | gene rule | PMID
1,3-propanediol dehydrogenase | 3-Hydroxypropanal + H+ + NADH <=> 1,3-Propanediol + NAD+ | cytosol | 1.1.1.202 | k79_46_67 | -
Inositol 2-dehydrogenase | Myo-Inositol + NAD+ => 2-Inosose + H+ + NADH | cytosol | 1.1.1.18 | - | -
Pyruvate,phosphate dikinase. | ATP + Phosphate + Pyruvate => AMP + H+ + Phosphoenolpyruvate + Diphosphate | cytosol | 2.7.9.1 | k79_71_73 | -